SRR9222212.asm1 (Gibbons-Lab/2021_microbiome_course_data): Galactose metabolism
Organism: an organism or community that the file does not name
7 reactions and 7 genes.
The model file names no subsystems; reactions are grouped by the subsystem or pathway that their identifiers have in BiGG, VMH, KEGG or MetaCyc, so a group may be only a fragment of its pathway.

1. Galactose-6-phosphate isomerase
   D-Galactose 6-phosphate ⇌ D-Tagatose 6-phosphate  (cytosol)
   Genes: k141_253_18

2. CT6PT
   CTP + D-Tagatose 6-phosphate → CDP + H+ + D-Tagatose 1,6-biphosphate  (cytosol)
   Genes: k141_36_25 or k141_55_125

3. IT6PT
   ITP + D-Tagatose 6-phosphate → H+ + IDP + D-Tagatose 1,6-biphosphate  (cytosol)
   Genes: k141_188_54

4. UT6PT
   D-Tagatose 6-phosphate + UTP → H+ + D-Tagatose 1,6-biphosphate + UDP  (cytosol)
   Genes: k141_36_25 or k141_55_125

5. Aldose 1-epimerase (galactose), EC 5.1.3.3
   Beta D-Galactose → D-Galactose  (cytosol)
   Genes: k141_102_52

6. Galactose 1 phosphate uridylyltransferase, EC 2.7.7.10, 2.7.7.64
   Alpha-D-Galactose 1-phosphate + H+ + UTP ⇌ Diphosphate + UDPgalactose  (cytosol)
   Genes: k141_50_86

7. Raffinose galactohydrolase, EC 3.2.1.22
   H2O + Raffinose → D-Galactose + Sucrose  (cytosol)
   Genes: k141_100_16

Genes: k141_36_25, k141_55_125, k141_253_18, k141_102_52, k141_50_86, k141_188_54, k141_100_16